Cardiolipin Biosynthesis CL(i-12:0/13:0/i-18:0/i-22:0) (SMP0306367)

Organism: Mus musculus
Category: Metabolite Pathway / Metabolic

Summary:
Cardiolipin (CL) is an important component of the inner mitochondrial membrane where it constitutes about 20% of the total lipid composition. It is essential for the optimal function of numerous enzymes that are involved in mitochondrial energy metabolism (Wikipedia). Cardiolipin biosynthesis occurs mainly in the mitochondria, but there also exists an alternative synthesis route for CDP-diacylglycerol that takes place in the endoplasmic reticulum. This second route may supplement this pathway. All membrane-localized enzymes are coloured dark green in the image. First, dihydroxyacetone phosphate (or glycerone phosphate) from glycolysis is used by the cytosolic enzyme glycerol-3-phosphate dehydrogenase [NAD(+)] to synthesize sn-glycerol 3-phosphate. Second, the mitochondrial outer membrane enzyme glycerol-3-phosphate acyltransferase esterifies an acyl-group to the sn-1 position of sn-glycerol 3-phosphate to form 1-acyl-sn-glycerol 3-phosphate (lysophosphatidic acid or LPA). Third, the enzyme 1-acyl-sn-glycerol-3-phosphate acyltransferase converts LPA into phosphatidic acid (PA or 1,2-diacyl-sn-glycerol 3-phosphate) by esterifying an acyl-group to the sn-2 position of the glycerol backbone. PA is then transferred to the inner mitochondrial membrane to continue cardiolipin synthesis. Fourth, magnesium-dependent phosphatidate cytidylyltransferase catalyzes the conversion of PA into CDP-diacylglycerol. Fifth, CDP-diacylglycerol--glycerol-3-phosphate 3-phosphatidyltransferase synthesizes phosphatidylglycerophosphate (PGP). Sixth, phosphatidylglycerophosphatase and protein-tyrosine phosphatase dephosphorylates PGP to form phosphatidylglycerol (PG). Last, cardiolipin synthase catalyzes the synthesis of cardiolipin by transferring a phosphatidyl group from a second CDP-diacylglycerol to PG. It requires a divalent metal cation cofactor.

References:
PMID 3027100, PMID 3755721, PMID 3015943, PMID 1721057, PMID 16682971, PMID 16141072